pentosephosphatepathway(partial) in Zea mays
Subsystem of PlantCoreMetabolism v1.3.0 (sshameer/Sorghum), a genome-scale metabolic model of Zea mays. It holds 4 reactions and 6 genes.

1. RIBULP3EPIM-RXN:ribulose phosphate 3-epimerase, EC 5.1.3.1
   RIBULOSE-5P ⇌ XYLULOSE-5-PHOSPHATE  (plastid)
   Genes: Zm00001d027841 or Zm00001d048324 or Zm00001d021050

2. 1TRANSKETO-RXN:Transketolase, EC 2.2.1.1
   Glyceraldehyde3-phosphate + D-SEDOHEPTULOSE-7-P ⇌ RIBOSE_5P + XYLULOSE-5-PHOSPHATE  (plastid)
   Genes: Zm00001d046962 or Zm00001d045451 or Zm00001d004171

3. 2TRANSKETO-RXN:Transketolase, EC 2.2.1.1
   XYLULOSE-5-PHOSPHATE + ERYTHROSE-4P ⇌ Glyceraldehyde3-phosphate + FRUCTOSE-6P  (plastid)

4. RIBULP3EPIM-RXN:ribulose phosphate 3-epimerase, EC 5.1.3.1
   RIBULOSE-5P ⇌ XYLULOSE-5-PHOSPHATE  (cytoplasm)
   Genes: Zm00001d027841 or Zm00001d048324 or Zm00001d021050